Cardiolipin Biosynthesis CL(8:0/12:0/i-15:0/i-21:0) (SMP0227415)

Organism: Homo sapiens
Category: Metabolite Pathway / Metabolic

Summary
Cardiolipin (CL) is an important component of the inner mitochondrial membrane where it constitutes about 20% of the total lipid composition. It is essential for the optimal function of numerous enzymes that are involved in mitochondrial energy metabolism (Wikipedia). Cardiolipin biosynthesis occurs mainly in the mitochondria, but there also exists an alternative synthesis route for CDP-diacylglycerol that takes place in the endoplasmic reticulum. This second route may supplement this pathway. All membrane-localized enzymes are coloured dark green in the image. First, dihydroxyacetone phosphate (or glycerone phosphate) from glycolysis is used by the cytosolic enzyme glycerol-3-phosphate dehydrogenase [NAD(+)] to synthesize sn-glycerol 3-phosphate. Second, the mitochondrial outer membrane enzyme glycerol-3-phosphate acyltransferase esterifies an acyl-group to the sn-1 position of sn-glycerol 3-phosphate to form 1-acyl-sn-glycerol 3-phosphate (lysophosphatidic acid or LPA). Third, the enzyme 1-acyl-sn-glycerol-3-phosphate acyltransferase converts LPA into phosphatidic acid (PA or 1,2-diacyl-sn-glycerol 3-phosphate) by esterifying an acyl-group to the sn-2 position of the glycerol backbone. PA is then transferred to the inner mitochondrial membrane to continue cardiolipin synthesis. Fourth, magnesium-dependent phosphatidate cytidylyltransferase catalyzes the conversion of PA into CDP-diacylglycerol. Fifth, CDP-diacylglycerol--glycerol-3-phosphate 3-phosphatidyltransferase synthesizes phosphatidylglycerophosphate (PGP). Sixth, phosphatidylglycerophosphatase and protein-tyrosine phosphatase dephosphorylates PGP to form phosphatidylglycerol (PG). Last, cardiolipin synthase catalyzes the synthesis of cardiolipin by transferring a phosphatidyl group from a second CDP-diacylglycerol to PG. It requires a divalent metal cation cofactor.

Reactions among these elements
1. Dihydroxyacetone phosphate + NADH => Glycerol 3-phosphate + NAD; catalyst: Glycerol-3-phosphate dehydrogenase [NAD(+)], cytoplasmic (GPD1)
2. Octanoyl-CoA + Glycerol 3-phosphate => Coenzyme A + LysoPA(8:0/0:0); catalyst: Glycerol-3-phosphate acyltransferase (GPAM)
3. LysoPA(8:0/0:0) + Lauroyl-CoA => Coenzyme A + PA(8:0/12:0); catalyst: 1-Acyl-sn-glycerol-3-phosphate acyltransferase epsilon

Proteins
Glycerol-3-phosphate dehydrogenase [NAD(+)], cytoplasmic (GPD1, P21695); 1-Acyl-sn-glycerol-3-phosphate acyltransferase epsilon (AGPAT5, Q9NUQ2); Phosphatidate cytidylyltransferase 2 (CDS2, O95674); CDP-diacylglycerol--glycerol-3-phosphate 3-phosphatidyltransferase, mitochondrial (PGS1, Q32NB8); Phosphatidylglycerophosphatase and protein-tyrosine phosphatase 1 (PTPMT1, Q8WUK0); Cardiolipin synthase (CRLS1, Q9UJA2); Glycerol-3-phosphate acyltransferase

Genes in the diagram
GPAM

Metabolites
CDP-DG(i-15:0/i-21:0); Coenzyme A; Cytidine monophosphate; Cytidine triphosphate; Dihydroxyacetone phosphate; Glycerol 3-phosphate; Hydrogen Ion; Lauroyl-CoA; LysoPA(8:0/0:0); NAD; NADH; Octanoyl-CoA; PA(8:0/12:0); PG(16:0/16:0); Phosphate; Pyrophosphate; Water

References
PMID 16678169, PMID 21173190, PMID 22409430, PMID 18238778, PMID 16460752, PMID 24549054, PMID 7772607, PMID 14702039, PMID 17974005